Nucleotide metabolism - Mycolicibacterium fortuitum
KEGG pathway mft01232
Organism: Mycolicibacterium fortuitum (Prokaryotes > Bacteria > Actinomycetota > Mycolicibacterium)
Projected from a reference pathway through KEGG orthologs, so not all of it need apply to this organism.
Class: Pathway map

## Deoxyribonucleotide biosynthesis, ADP/GDP/CDP/UDP => dATP/dGTP/dCTP/dUTP (module M00053, complete in this genome)
Step 1: ADP => dADP. dADP + Thioredoxin disulfide + H2O <=> Thioredoxin + ADP (R02017, EC 1.17.4.1). Catalysed by ribonucleoside-diphosphate reductase alpha chain: XA26_22670; ribonucleoside-diphosphate reductase beta chain: XA26_03020, XA26_22870.
Step 2: dADP <=> dATP. ATP + dADP <=> ADP + dATP (R01137, EC 2.7.4.6). Catalysed by nucleoside-diphosphate kinase: XA26_40010.
Step 3: New starting compound: GDP => dGDP. dGDP + Thioredoxin disulfide + H2O <=> GDP + Thioredoxin (R02019, EC 1.17.4.1). Catalysed by ribonucleoside-diphosphate reductase alpha chain: XA26_22670; ribonucleoside-diphosphate reductase beta chain: XA26_03020, XA26_22870.
Step 4: dGDP <=> dGTP. ATP + dGDP <=> ADP + dGTP (R01857, EC 2.7.4.6). Catalysed by nucleoside-diphosphate kinase: XA26_40010.
Step 5: New starting compound: CDP => dCDP. dCDP + Thioredoxin disulfide + H2O <=> Thioredoxin + CDP (R02024, EC 1.17.4.1). Catalysed by ribonucleoside-diphosphate reductase alpha chain: XA26_22670; ribonucleoside-diphosphate reductase beta chain: XA26_03020, XA26_22870.
Step 6: dCDP <=> dCTP. ATP + dCDP <=> ADP + dCTP (R02326, EC 2.7.4.6). Catalysed by nucleoside-diphosphate kinase: XA26_40010.
Step 7: New starting compound: UDP <=> dUDP. dUDP + Thioredoxin disulfide + H2O <=> Thioredoxin + UDP (R02018, EC 1.17.4.1). Catalysed by ribonucleoside-diphosphate reductase alpha chain: XA26_22670; ribonucleoside-diphosphate reductase beta chain: XA26_03020, XA26_22870.
Step 8: dUDP <=> dUTP. ATP + dUDP <=> ADP + dUTP (R02331, EC 2.7.4.6). Catalysed by nucleoside-diphosphate kinase: XA26_40010.

## Pyrimidine deoxyribonucleotide biosynthesis, UDP => dTTP (module M00938, complete in this genome)
Step 1: UDP <=> dUDP. Reaction R02018 (XA26_22670, XA26_03020, XA26_22870), as in step 7 of module M00053.
Step 2: dUDP <=> dUTP. Reaction R02331 (XA26_40010), as in step 8 of module M00053.
Step 3: dUTP => dUMP. dUTP + H2O <=> dUMP + Diphosphate (R02100, EC 3.6.1.23). Catalysed by dUTP diphosphatase: XA26_26760.
Step 4: dUMP => dTMP. dUMP + 5,10-Methylenetetrahydrofolate <=> Dihydrofolate + dTMP (R02101, EC 2.1.1.45). Catalysed by thymidylate synthase: XA26_25830. Alternatively: 5,10-Methylenetetrahydrofolate + dUMP + NADPH + H+ <=> Tetrahydrofolate + dTMP + NADP+ (R06613, EC 2.1.1.148). Catalysed by thymidylate synthase (FAD): XA26_25970.
Step 5: dTMP => dTDP. ATP + dTMP <=> ADP + dTDP (R02094, EC 2.7.4.9). Catalysed by dTMP kinase: XA26_18890.
Step 6: dTDP <=> dTTP. ATP + dTDP <=> ADP + dTTP (R02093, EC 2.7.4.6). Catalysed by nucleoside-diphosphate kinase: XA26_40010.

## Guanine ribonucleotide biosynthesis, IMP => GDP,GTP (module M00050, complete in this genome)
Step 1: IMP => Xanthosine 5'-phosphate. IMP + NAD+ + H2O <=> Xanthosine 5'-phosphate + NADH + H+ (R01130, EC 1.1.1.205). Catalysed by IMP dehydrogenase: XA26_16240, XA26_16250.
Step 2: Xanthosine 5'-phosphate => GMP. ATP + Xanthosine 5'-phosphate + Ammonia <=> AMP + Diphosphate + GMP (R01230, EC 6.3.5.2). Catalysed by GMP synthase (glutamine-hydrolysing): XA26_16360. Alternatively: ATP + Xanthosine 5'-phosphate + L-Glutamine + H2O <=> AMP + Diphosphate + GMP + L-Glutamate (R01231, EC 6.3.5.2). Catalysed by GMP synthase (glutamine-hydrolysing): XA26_16360.
Step 3: GMP <=> GDP. ATP + GMP <=> ADP + GDP (R00332, EC 2.7.4.8). Catalysed by guanylate kinase: XA26_28750.
Step 4: GDP <=> GTP. ATP + GDP <=> ADP + GTP (R00330, EC 2.7.4.6). Catalysed by nucleoside-diphosphate kinase: XA26_40010.

## Pyrimidine ribonucleotide biosynthesis, UMP => UDP/UTP,CDP/CTP (module M00052, complete in this genome)
Step 1: UMP <=> UDP. ATP + UMP <=> ADP + UDP (R00158, EC 2.7.4.22). Catalysed by uridylate kinase: XA26_24580.
Step 2: UDP <=> UTP. ATP + UDP <=> ADP + UTP (R00156, EC 2.7.4.6). Catalysed by nucleoside-diphosphate kinase: XA26_40010.
Step 3: UTP => CTP. ATP + UTP + Ammonia <=> ADP + Orthophosphate + CTP (R00571, EC 6.3.4.2). Catalysed by CTP synthase: XA26_34780. Alternatively: ATP + UTP + L-Glutamine + H2O <=> ADP + Orthophosphate + CTP + L-Glutamate (R00573, EC 6.3.4.2). Catalysed by CTP synthase: XA26_34780.
Step 4: CTP <=> CDP. ATP + CDP <=> ADP + CTP (R00570, EC 2.7.4.6). Catalysed by nucleoside-diphosphate kinase: XA26_40010.

## Adenine ribonucleotide degradation, AMP => Urate (module M00958, complete in this genome)
Step 1: AMP => IMP. Reaction R00181. No gene is listed for this step.
Step 2: IMP => Inosine. IMP + H2O <=> Inosine + Orthophosphate (R01126, EC 3.1.3.5). Catalysed by 5'-nucleotidase: XA26_24340.
Step 3: From the substrate of step 1: AMP => Adenosine. AMP + H2O <=> Adenosine + Orthophosphate (R00183, EC 3.1.3.5). Catalysed by 5'-nucleotidase: XA26_24340.
Step 4: Adenosine => Inosine. Adenosine + H2O <=> Inosine + Ammonia (R01560, EC 3.5.4.4). Catalysed by adenosine deaminase: XA26_17660; purine-nucleoside/S-methyl-5'-thioadenosine phosphorylase / adenosine deaminase: XA26_36720.
Step 5: Inosine <=> Hypoxanthine. Inosine + Orthophosphate <=> Hypoxanthine + alpha-D-Ribose 1-phosphate (R01863, EC 2.4.2.1). Catalysed by purine-nucleoside phosphorylase: XA26_17790; purine-nucleoside/S-methyl-5'-thioadenosine phosphorylase / adenosine deaminase: XA26_36720; purine/pyrimidine-nucleoside phosphorylase: XA26_51100.
Step 6: Hypoxanthine => Xanthine. Hypoxanthine + NAD+ + H2O <=> Xanthine + NADH + H+ (R01768, EC 1.17.1.4). Catalysed by xanthine dehydrogenase YagR molybdenum-binding subunit: XA26_06280; xanthine dehydrogenase YagS FAD-binding subunit: XA26_06290, XA26_38300; xanthine dehydrogenase YagT iron-sulfur-binding subunit: XA26_06300, XA26_38290.
Step 7: Xanthine => Urate. Xanthine + NAD+ + H2O <=> Urate + NADH + H+ (R02103, EC 1.17.1.4). Catalysed by xanthine dehydrogenase YagR molybdenum-binding subunit: XA26_06280; xanthine dehydrogenase YagS FAD-binding subunit: XA26_06290, XA26_38300; xanthine dehydrogenase YagT iron-sulfur-binding subunit: XA26_06300, XA26_38290.

## Adenine ribonucleotide biosynthesis, IMP => ADP,ATP (module M00049, complete in this genome)
Step 1: IMP => N6-(1,2-Dicarboxyethyl)-AMP. GTP + IMP + L-Aspartate <=> GDP + Orthophosphate + N6-(1,2-Dicarboxyethyl)-AMP (R01135, EC 6.3.4.4). Catalysed by adenylosuccinate synthase: XA26_07160.
Step 2: N6-(1,2-Dicarboxyethyl)-AMP => AMP. N6-(1,2-Dicarboxyethyl)-AMP <=> Fumarate + AMP (R01083, EC 4.3.2.2). Catalysed by adenylosuccinate lyase: XA26_10070.
Step 3: AMP <=> ADP. ATP + AMP <=> 2 ADP (R00127, EC 2.7.4.3). Catalysed by adenylate kinase: XA26_14810.
Step 4: ADP <=> ATP. ATP + NDP <=> ADP + Nucleoside triphosphate (R00331, EC 2.7.4.6). Catalysed by nucleoside-diphosphate kinase: XA26_40010.

## Guanine ribonucleotide degradation, GMP => Urate (module M00959, partly present)
Step 1: GMP => Guanosine. GMP + H2O <=> Guanosine + Orthophosphate (R01227, EC 3.1.3.5). Catalysed by 5'-nucleotidase: XA26_24340.
Step 2: Guanosine <=> Guanine. Guanosine + Orthophosphate <=> Guanine + alpha-D-Ribose 1-phosphate (R02147, EC 2.4.2.1). Catalysed by purine-nucleoside phosphorylase: XA26_17790; purine-nucleoside/S-methyl-5'-thioadenosine phosphorylase / adenosine deaminase: XA26_36720; purine/pyrimidine-nucleoside phosphorylase: XA26_51100.
Step 3: Guanine => Xanthine. Reaction R01676. No gene is listed for this step.
Step 4: Xanthine => Urate. Reaction R02103 (XA26_06280, XA26_06290, XA26_38300, XA26_06300, XA26_38290), as in step 7 of module M00958.

## Further reactions
* Adenine <=> AMP. AMP + Diphosphate <=> Adenine + 5-Phospho-alpha-D-ribose 1-diphosphate (R00190, EC 2.4.2.7). Catalysed by adenine phosphoribosyltransferase: XA26_27920.
* Hypoxanthine => IMP. IMP + Diphosphate <=> Hypoxanthine + 5-Phospho-alpha-D-ribose 1-diphosphate (R01132, EC 2.4.2.8). Catalysed by hypoxanthine phosphoribosyltransferase: XA26_54580.
* GMP => IMP. IMP + Ammonia + NADP+ <=> GMP + NADPH + H+ (R01134, EC 1.7.1.7). Catalysed by GMP reductase: XA26_33850.
* dGTP => Deoxyguanosine. dGTP + H2O <=> Deoxyguanosine + Triphosphate (R01856, EC 3.1.5.1). Catalysed by dGTPase: XA26_38930.
* dGMP => Deoxyguanosine. dGMP + H2O <=> Deoxyguanosine + Orthophosphate (R01968, EC 3.1.3.5). Catalysed by 5'-nucleotidase: XA26_24340.
* Deoxyguanosine <=> Guanine. Deoxyguanosine + Orthophosphate <=> Guanine + 2-Deoxy-D-ribose 1-phosphate (R01969, EC 2.4.2.1). Catalysed by purine-nucleoside phosphorylase: XA26_17790.
* Guanine => GMP. GMP + Diphosphate <=> Guanine + 5-Phospho-alpha-D-ribose 1-diphosphate (R01229, EC 2.4.2.8). Catalysed by hypoxanthine phosphoribosyltransferase: XA26_54580.
* dGMP <=> dGDP. ATP + dGMP <=> ADP + dGDP (R02090, EC 2.7.4.8). Catalysed by guanylate kinase: XA26_28750.
* Cytosine => Uracil. Cytosine + H2O <=> Uracil + Ammonia (R00974, EC 3.5.4.1). Catalysed by cytosine/creatinine deaminase: XA26_40390.
* Uracil => UMP. UMP + Diphosphate <=> Uracil + 5-Phospho-alpha-D-ribose 1-diphosphate (R00966, EC 2.4.2.9). Catalysed by uracil phosphoribosyltransferase: XA26_17740, XA26_32570; pyrimidine operon attenuation protein / uracil phosphoribosyltransferase: pyrR (XA26_28650).
* UMP => Uridine. UMP + H2O <=> Uridine + Orthophosphate (R00963, EC 3.1.3.5). Catalysed by 5'-nucleotidase: XA26_24340.
* Uridine <=> Uracil. Uridine + Orthophosphate <=> Uracil + alpha-D-Ribose 1-phosphate (R01876, EC 2.4.2.2). Catalysed by purine/pyrimidine-nucleoside phosphorylase: XA26_51100.
* CMP => Cytidine. CMP + H2O <=> Cytidine + Orthophosphate (R00511, EC 3.1.3.5). Catalysed by 5'-nucleotidase: XA26_24340.
* CMP <=> CDP. ATP + CMP <=> ADP + CDP (R00512, EC 2.7.4.25). Catalysed by CMP/dCMP kinase: XA26_34700.
* Cytidine => Uridine. Cytidine + H2O <=> Uridine + Ammonia (R01878, EC 3.5.4.5). Catalysed by cytidine deaminase: XA26_17640.
* Cytidine <=> Cytosine. Cytidine + Orthophosphate <=> Cytosine + alpha-D-Ribose 1-phosphate (R02296, EC 2.4.2.2). Catalysed by purine/pyrimidine-nucleoside phosphorylase: XA26_51100.
* dUMP => dUDP. ATP + dUMP <=> ADP + dUDP (R02098, EC 2.7.4.9). Catalysed by dTMP kinase: XA26_18890.
* dUMP => Deoxyuridine. dUMP + H2O <=> Deoxyuridine + Orthophosphate (R02102, EC 3.1.3.5). Catalysed by 5'-nucleotidase: XA26_24340.
* dCMP => Deoxycytidine. dCMP + H2O <=> Deoxycytidine + Orthophosphate (R01664, EC 3.1.3.5). Catalysed by 5'-nucleotidase: XA26_24340.
* dCMP <=> dCDP. ATP + dCMP <=> ADP + dCDP (R01665, EC 2.7.4.25). Catalysed by CMP/dCMP kinase: XA26_34700.
* Deoxycytidine => Deoxyuridine. Deoxycytidine + H2O <=> Deoxyuridine + Ammonia (R02485, EC 3.5.4.5). Catalysed by cytidine deaminase: XA26_17640.
* dCTP => dUTP. dCTP + H2O <=> dUTP + Ammonia (R02325, EC 3.5.4.13). Catalysed by dCTP deaminase: XA26_06210.
* dTMP => Thymidine. dTMP + H2O <=> Thymidine + Orthophosphate (R01569, EC 3.1.3.5). Catalysed by 5'-nucleotidase: XA26_24340.
* Thymidine <=> Thymine. Thymidine + Orthophosphate <=> Thymine + 2-Deoxy-D-ribose 1-phosphate (R01570, EC 2.4.2.2, 2.4.2.4). Catalysed by thymidine phosphorylase: XA26_17650; purine/pyrimidine-nucleoside phosphorylase: XA26_51100.
* dTTP => dTMP. dTTP + H2O <=> dTMP + Diphosphate (R11323, EC 3.6.1.9, 3.6.1.-). Catalysed by nucleoside triphosphate diphosphatase: XA26_48290; nucleoside triphosphate pyrophosphatase: XA26_18430.
* Inosine => Hypoxanthine. Inosine + H2O <=> Hypoxanthine + D-Ribose (R01770, EC 3.2.2.1). Catalysed by purine nucleosidase: XA26_16460.
* Adenosine <=> AMP. ATP + Adenosine <=> ADP + AMP (R00185, EC 2.7.1.20). Catalysed by adenosine kinase: XA26_37210.
* Adenosine => Adenine. Adenosine + H2O <=> Adenine + D-Ribose (R01245, EC 3.2.2.1). Catalysed by purine nucleosidase: XA26_16460.
* Adenosine <=> Adenine. Adenosine + Orthophosphate <=> Adenine + alpha-D-Ribose 1-phosphate (R01561, EC 2.4.2.1). Catalysed by purine-nucleoside phosphorylase: XA26_17790; purine-nucleoside/S-methyl-5'-thioadenosine phosphorylase / adenosine deaminase: XA26_36720; purine/pyrimidine-nucleoside phosphorylase: XA26_51100.
* Xanthine => Xanthosine 5'-phosphate. Xanthosine 5'-phosphate + Diphosphate <=> Xanthine + 5-Phospho-alpha-D-ribose 1-diphosphate (R02142, EC 2.4.2.8). Catalysed by hypoxanthine phosphoribosyltransferase: XA26_54580.
* Xanthosine 5'-phosphate => Xanthosine. Xanthosine 5'-phosphate + H2O <=> Xanthosine + Orthophosphate (R02719, EC 3.1.3.5). Catalysed by 5'-nucleotidase: XA26_24340.
* Xanthosine => Xanthine. Xanthosine + H2O <=> Xanthine + D-Ribose (R02143, EC 3.2.2.1). Catalysed by purine nucleosidase: XA26_16460.
* Xanthosine <=> Xanthine. Xanthosine + Orthophosphate <=> Xanthine + alpha-D-Ribose 1-phosphate (R02297, EC 2.4.2.1). Catalysed by purine-nucleoside phosphorylase: XA26_17790; purine/pyrimidine-nucleoside phosphorylase: XA26_51100.
* ATP => AMP. ATP + H2O <=> AMP + Diphosphate (R00087, EC 3.6.1.9). Catalysed by nucleoside triphosphate diphosphatase: XA26_48290.
* GTP => GMP. GTP + H2O <=> GMP + Diphosphate (R00426, EC 3.6.1.9). Catalysed by nucleoside triphosphate diphosphatase: XA26_48290.
* UTP => UMP. UTP + H2O <=> UMP + Diphosphate (R00662, EC 3.6.1.9, 3.6.1.-). Catalysed by nucleoside triphosphate diphosphatase: XA26_48290; nucleoside triphosphate pyrophosphatase: XA26_18430.
* CTP => CMP. CTP + H2O <=> CMP + Diphosphate (R00515, EC 3.6.1.9, 3.6.1.-). Catalysed by nucleoside triphosphate diphosphatase: XA26_48290; nucleoside triphosphate pyrophosphatase: XA26_18430.
* Guanosine => Guanine. Guanosine + H2O <=> Guanine + D-Ribose (R01677, EC 3.2.2.1). Catalysed by purine nucleosidase: XA26_16460.
* XTP => Xanthosine 5'-phosphate. XTP + H2O <=> Xanthosine 5'-phosphate + Diphosphate (R02720, EC 3.6.1.66). Catalysed by XTP/dITP diphosphohydrolase: rdgB (XA26_43090).
* dIDP <=> dITP. ATP + dIDP <=> ADP + dITP (R03530, EC 2.7.4.6). Catalysed by nucleoside-diphosphate kinase: XA26_40010.
* dITP => 2'-Deoxyinosine 5'-phosphate. dITP + H2O <=> 2'-Deoxyinosine 5'-phosphate + Diphosphate (R03531, EC 3.6.1.66). Catalysed by XTP/dITP diphosphohydrolase: rdgB.
* 2'-Deoxyinosine 5'-phosphate => Deoxyinosine. 2'-Deoxyinosine 5'-phosphate + H2O <=> Deoxyinosine + Orthophosphate (R12958, EC 3.1.3.5). Catalysed by 5'-nucleotidase: XA26_24340.
* Deoxyinosine <=> Hypoxanthine. Deoxyinosine + Orthophosphate <=> Hypoxanthine + 2-Deoxy-D-ribose 1-phosphate (R02748, EC 2.4.2.1). Catalysed by purine-nucleoside phosphorylase: XA26_17790.
* IDP <=> ITP. ATP + IDP <=> ADP + ITP (R00722, EC 2.7.4.6). Catalysed by nucleoside-diphosphate kinase: XA26_40010.
* dAMP <=> dADP. ATP + dAMP <=> ADP + dADP (R01547, EC 2.7.4.3). Catalysed by adenylate kinase: XA26_14810.
* dAMP => Deoxyadenosine. dAMP + H2O <=> Deoxyadenosine + Orthophosphate (R02088, EC 3.1.3.5). Catalysed by 5'-nucleotidase: XA26_24340.
* Deoxyadenosine => Deoxyinosine. Deoxyadenosine + H2O <=> Deoxyinosine + Ammonia (R02556, EC 3.5.4.4). Catalysed by adenosine deaminase: XA26_17660.
* Deoxyadenosine <=> Adenine. Deoxyadenosine + Orthophosphate <=> Adenine + 2-Deoxy-D-ribose 1-phosphate (R02557, EC 2.4.2.1). Catalysed by purine-nucleoside phosphorylase: XA26_17790.

## Modules complete in this genome
* Adenine ribonucleotide biosynthesis, IMP => ADP,ATP (M00049)
* Guanine ribonucleotide biosynthesis, IMP => GDP,GTP (M00050)
* Pyrimidine ribonucleotide biosynthesis, UMP => UDP/UTP,CDP/CTP (M00052)
* Deoxyribonucleotide biosynthesis, ADP/GDP/CDP/UDP => dATP/dGTP/dCTP/dUTP (M00053)
* Pyrimidine deoxyribonucleotide biosynthesis, UDP => dTTP (M00938)
* Adenine ribonucleotide degradation, AMP => Urate (M00958)
